Energy Production and Conversion in an organism or community that the file does not name
Subsystem of SRR9274838.asm1 (Gibbons-Lab/2021_microbiome_course_data), a genome-scale metabolic model of an organism or community that the file does not name. It holds 5 reactions and 4 genes.
The model file names no subsystems; reactions are grouped by the subsystem or pathway that their identifiers have in BiGG, VMH, KEGG or MetaCyc, so a group may be only a fragment of its pathway.

- Acetate + ATP + CoA -> Acetyl-CoA + AMP + Diphosphate in the cytosol. Acetyl-CoA synthetase, encoded by k141_110_7.
- Isocitrate + NADP+ <-> H+ + NADPH + Oxalosuccinate in the cytosol. Isocitrate:NADP+ oxidoreductase (decarboxylating), encoded by k141_150_277.
- H+ + Oxalosuccinate -> 2-Oxoglutarate + CO2 in the cytosol. Oxalosuccinate carboxy-lyase (2-oxoglutarate-forming), encoded by k141_150_277.
- ATP + Sedoheptulose 7-phosphate -> ADP + Sedoheptulose 1,7-bisphosphate + H+ in the cytosol. Phosphofructokinase (s7p), encoded by k141_150_252.
- FAD + 2 H+ + Menaquinone 7 + Succinate -> FADH2 + Fumarate + Menaquinol 7 in the cytosol. Succinate dehydrogenase dehydrogenase (menaquinone 8 as acceptor), encoded by k141_69_57.

Genes: k141_110_7, k141_150_277, k141_150_252, k141_69_57